One subsystem of Legionella pneumophila subsp. pneumophila str. Philadelphia 1 (ModelSEED/ProjectNotebooks), a genome-scale metabolic model of Legionella pneumophila subsp. pneumophila str. Philadelphia 1: 3 reactions and 7 genes.
The model file names no subsystems; reactions are grouped by the subsystem or pathway that their identifiers have in BiGG, VMH, KEGG or MetaCyc, so a group may be only a fragment of its pathway.

reaction | equation | compartment | EC | gene rule | PMID
Glycerol:NAD+ oxidoreductase | Glycerol + NAD <=> D-Glyceraldehyde + NADH + H+ | cytosol | 1.1.1.-, 1.1.1.1, 1.1.1.21 | peg_2262 or peg_2444 or peg_1104 | -
D-Glyceraldehyde:NAD+ oxidoreductase | D-Glyceraldehyde + H2O + NAD <=> NADH + 2 H+ + Glycerate | cytosol | 1.2.1.3 | peg_185 or peg_1700 or peg_1105 | -
ATP:glycerol 3-phosphotransferase | Glycerol + ATP <=> ADP + Glycerol-3-phosphate | cytosol | 2.7.1.30 | peg_218 | -

Subsystem: Glycerolipid metabolism